One subsystem of AGORA2 Helicobacter pylori GAMchJs136i, a genome-scale metabolic model of Helicobacter pylori GAMchJs136i, version 2.01: 6 reactions and 6 genes.
Reactions are grouped by the subsystem they have in other AGORA2 strains.

reaction | equation | compartment | EC | gene rule | PMID
ATP synthase (four protons for one ATP), periplasmatic | ADP [cytoplasm] + 4 proton [periplasm] + hydrogenphosphate [cytoplasm] => ATP [cytoplasm] + Water [cytoplasm] + 3 proton [cytoplasm] | several | - | - | -
cytochrome-c oxidase (2 protons) | 2 Ferrocytochrome C + 2 proton + 0.5 O2 => 2 Ferricytochrome c + Water | cytoplasm | 1.9.3.1 | HMPREF1436_RS02865 or HMPREF1436_RS02870 or HMPREF1436_RS02875 or HMPREF1436_RS02880 | -
Cytochrome oxidase, proton pump (Menaquinol), periplasmatic | 4 proton [cytoplasm] + Menaquinol 8 [cytoplasm] + 0.5 O2 [cytoplasm] => Water [cytoplasm] + 4 proton [periplasm] + Menaquinone 8 [cytoplasm] | several | - | - | -
Fe2 NAD oxidoreductase | 2 Fe2+ + proton + Nicotinamide adenine dinucleotide <=> 2 Fe3+ + Nicotinamide adenine dinucleotide - reduced | cytoplasm | - | HMPREF1436_RS06910 | -
flavin reductase (NAD) | proton + Nicotinamide adenine dinucleotide - reduced + Riboflavin => Nicotinamide adenine dinucleotide + Reduced riboflavin | cytoplasm | 1.5.1.36, 1.5.1.41 | HMPREF1436_RS06530 | -
NADH dehydrogenase (ubiquinone-8 & 3.5 protons), periplasmatic | 4.5 proton [cytoplasm] + Nicotinamide adenine dinucleotide - reduced [cytoplasm] + Ubiquinone-8 [cytoplasm] => 3.5 proton [periplasm] + Nicotinamide adenine dinucleotide [cytoplasm] + Ubiquinol-8 [cytoplasm] | several | - | - | -

Subsystem: Respiration